# Porphyrin metabolism - Lactococcus garvieae ATCC 49156
KEGG pathway lgr00860
Organism: Lactococcus garvieae ATCC 49156 (Prokaryotes > Bacteria > Bacilli > Lactococcus)
Genes are placed on KEGG's reference pathway by orthology. The organism may not use every step.
Class: Metabolism > Metabolism of cofactors and vitamins

Porphyrins are a group of chemical compounds with the backbone ring structure consisting of four linked pyrrole units. Metal complexes of porphyrins, as well as those of corrinoids with the one-carbon shorter ring structure, play important biological roles. They include iron-containing heme, magnesium-containing chlorophyll, nickel-containing coenzyme F430 and cobalt-containing cobamide (such as vitamin B12 coenzyme) as shown in this map.

## Reactions
- Protoporphyrin => Heme. Protoporphyrin + Fe2+ <=> Heme + 2 H+ (R00310, EC 4.98.1.1). Catalysed by protoporphyrin/coproporphyrin ferrochelatase: LCGT_1655.
- Coproporphyrin III => Fe-coproporphyrin III. Fe-coproporphyrin III + 2 H+ <=> Coproporphyrin III + Fe2+ (R11329, EC 4.99.1.9). Catalysed by protoporphyrin/coproporphyrin ferrochelatase: LCGT_1655.
